Tryptophan metabolism in Escherichia coli KTE159
Subsystem of AGORA2 Escherichia coli KTE159, a genome-scale metabolic model of Escherichia coli KTE159, version 2.01. It holds 10 reactions and 14 genes.

- 2 Acetyl-CoA <-> Acetoacetyl-CoA + CoA in the cytosol. Acetyl Coenzyme A C-Acetyltransferase (EC 2.3.1.9), encoded by (A31E_RS03230 or A31E_RS11390 or A31E_RS10830) or (A31E_RS10830 or A31E_RS03230 or A31E_RS08890 or A31E_RS11390).
- chorismate + L-glutamine -> anthranilate + L-glutamate + H+ + Pyruvate in the cytosol. anthranilate synthase (EC 4.1.3.27), encoded by 1182732.3.1691_1.peg or 1182732.3.1692_2_5.peg.
- anthranilate + 5-Phospho-alpha-D-ribose 1-diphosphate -> Diphosphate + N-(5-Phospho-D-ribosyl)anthranilate in the cytosol. anthranilate phosphoribosyltransferase (EC 2.4.2.18), encoded by 1182732.3.1692_2_5.peg.
- N-(5-Phospho-D-ribosyl)anthranilate <-> 1-(2-Carboxyphenylamino)-1-deoxy-D-ribulose 5-phosphate in the cytosol. phosphoribosylanthranilate isomerase (EC 5.3.1.24), encoded by 1182732.3.1693_9_6.peg.
- 1-(2-Carboxyphenylamino)-1-deoxy-D-ribulose 5-phosphate + H+ -> C-(3-Indolyl)-glycerol 3-phosphate + CO2 + H2O in the cytosol. indole-3-glycerol-phosphate synthase (EC 4.1.1.48), encoded by 1182732.3.1693_9_6.peg.
- C-(3-Indolyl)-glycerol 3-phosphate + L-serine -> Glyceraldehyde 3-phosphate + H2O + L-tryptophan in the cytosol. tryptophan synthase (indoleglycerol phosphate) (EC 4.2.1.20), encoded by 1182732.3.1694_11.peg or 1182732.3.1695_10.peg.
- C-(3-Indolyl)-glycerol 3-phosphate <-> Glyceraldehyde 3-phosphate + Indole in the cytosol. (1S,2R)-1-C-(indol-3-yl)glycerol 3-phosphate (EC 4.2.1.20), encoded by A31E_RS13950 and A31E_RS13955.
- Indole + L-serine -> H2O + L-tryptophan in the cytosol. tryptophan synthase (indole) (EC 4.2.1.122, 4.2.1.20), encoded by A31E_RS13950 and A31E_RS13955.
- H2O + L-tryptophan -> Indole + Ammonium + Pyruvate in the cytosol. Tryptophanase (L-tryptophan) irreversible, encoded by A31E_RS03870.
- chorismate + Ammonium -> anthranilate + H2O + H+ + Pyruvate in the cytosol. anthranilate synthase 2 (EC 4.1.3.27), encoded by A31E_RS13965 and A31E_RS13970.

Genes: A31E_RS03230, A31E_RS11390, A31E_RS10830, A31E_RS08890, 1182732.3.1692_2_5.peg, 1182732.3.1691_1.peg, A31E_RS13965, A31E_RS13970, 1182732.3.1693_9_6.peg, A31E_RS03870, 1182732.3.1694_11.peg, 1182732.3.1695_10.peg, A31E_RS13950, A31E_RS13955